Pantothenate and CoA biosynthesis in Ligilactobacillus ceti DSM 22408
Subsystem of Lactobacillus ceti DSM 22408 (Tjmoutinho/Lactobacillus), a genome-scale metabolic model of Ligilactobacillus ceti DSM 22408. It holds 10 reactions and 5 genes.
The model file names no subsystems; reactions are grouped by the subsystem or pathway that their identifiers have in BiGG, VMH, KEGG or MetaCyc, so a group may be only a fragment of its pathway.

1. ATP:pantothenate 4'-phosphotransferase (rxn12510_c), EC 2.7.1.33
   ATP + PAN ⇌ ADP + H+ + 4-phosphopantothenate  (cytosol)
   Genes: 1122146_._4_._peg_._343 or 1122146_._4_._peg_._343

2. (R)-4'-Phosphopantothenate:L-cysteine ligase (rxn09177_c), EC 6.3.2.5
   CTP + L-Cysteine + 4-phosphopantothenate → PPi + CMP + 2 H+ + (R)-4'-Phosphopantothenoyl-L-cysteine  (cytosol)
   Genes: 1122146_._4_._peg_._560

3. ATP:pantothenate 4'-phosphotransferase (rxn03047_c), EC 2.7.1.33
   ATP + N-Pantothenoylcysteine ⇌ ADP + H+ + (R)-4'-Phosphopantothenoyl-L-cysteine  (cytosol)
   Genes: 1122146_._4_._peg_._343

4. N-[(R)-4'-Phosphopantothenoyl]-L-cysteine carboxy-lyase (rxn02341_c), EC 4.1.1.36
   H+ + (R)-4'-Phosphopantothenoyl-L-cysteine → CO2 + Phosphopantetheine  (cytosol)
   Genes: 1122146_._4_._peg_._560 and 1122146_._4_._peg_._560

5. ATP:pantetheine-4'-phosphate adenylyltransferase (rxn02175_c), EC 2.7.7.3
   ATP + Phosphopantetheine ⇌ PPi + Dephospho-CoA  (cytosol)
   Genes: 1122146_._4_._peg_._928

6. ATP:dephospho-CoA 3'-phosphotransferase (rxn00100_c), EC 2.7.1.24
   ATP + Dephospho-CoA → ADP + CoA + H+  (cytosol)
   Genes: 1122146_._4_._peg_._500

7. ATP:pantothenate 4'-phosphotransferase (rxn02128_c), EC 2.7.1.33, 2.7.1.34
   ATP + Pantetheine ⇌ ADP + H+ + Phosphopantetheine  (cytosol)
   Genes: 1122146_._4_._peg_._343

8. (R)-4'-Phosphopantothenate:L-cysteine ligase (rxn12512_c), EC 6.3.2.5, 6.3.2.51
   ATP + L-Cysteine + 4-phosphopantothenate → PPi + AMP + 2 H+ + (R)-4'-Phosphopantothenoyl-L-cysteine  (cytosol)
   Genes: 1122146_._4_._peg_._560

9. (R)-Pantoate:NADP+ 2-oxidoreductase (rxn01790_c), EC 1.1.1.169
   NADP + Pantoate ⇌ NADPH + H+ + 2-Dehydropantoate  (cytosol)
   Genes: 1122146_._4_._peg_._149 or 1122146_._4_._peg_._149

10. CoA:apo-[acyl-carrier-protein] pantetheinephosphotransferase (rxn06023_c), EC 2.7.8.-, 2.7.8.7
   CoA + apo-ACP → Adenosine 3-5-bisphosphate + ACP  (cytosol)